AGORA 1.03 Blastococcus massiliensis AP3: Phenylalanine metabolism
Organism: Blastococcus massiliensis AP3
16 reactions and 16 genes.

1. 3-hydroxycinnamate hydroxylase (3HCINNMH), EC 1.14.13.127
   3-hydroxycinnamic acid + H+ + NADH + O2 => 2,3-dihydroxicinnamic acid + H2O + NAD+  (cytosol)
   Genes: g.208017.CDS.2320

2. 3-(3-hydroxy-phenyl)propionate hydroxylase (3HPPPNH), EC 1.14.13.127
   3-(3-hydroxy-phenyl)propionate + H+ + NADH + O2 => 3-(2,3-Dihydroxyphenyl)propanoate + H2O + NAD+  (cytosol)
   Genes: g.208017.CDS.2320

3. 3-deoxy-D-arabino-heptulosonate 7-phosphate synthetase (DDPA), EC 2.5.1.54
   D-Erythrose 4-phosphate + H2O + Phosphoenolpyruvate => 2-Dehydro-3-deoxy-D-arabino-heptonate 7-phosphate + phosphate  (cytosol)
   Genes: g.208017.CDS.78 and unknown gene and g.208017.CDS.3162

4. 3-dehydroquinate synthase (DHQS), EC 4.2.3.4
   2-Dehydro-3-deoxy-D-arabino-heptonate 7-phosphate => 3-Dehydroquinate + phosphate  (cytosol)
   Genes: g.208017.CDS.796

5. 3-dehydroquinate dehydratase, irreversible (DHQTi), EC 4.2.1.10
   3-Dehydroquinate => 3-Dehydroshikimate + H2O  (cytosol)
   Genes: g.208017.CDS.173

6. shikimate dehydrogenase (SHK3Dr), EC 1.1.1.25, 1.1.1.282
   3-Dehydroshikimate + H+ + NADPH <=> NADP+ + Shikimate  (cytosol)
   Genes: g.208017.CDS.563

7. shikimate kinase (SHKK), EC 2.7.1.71
   ATP + Shikimate => ADP + H+ + Shikimate 5-phosphate  (cytosol)
   Genes: g.208017.CDS.384

8. 3-phosphoshikimate 1-carboxyvinyltransferase (PSCVT), EC 2.5.1.19
   Phosphoenolpyruvate + Shikimate 5-phosphate <=> 5-O-(1-Carboxyvinyl)-3-phosphoshikimate + phosphate  (cytosol)
   Genes: g.208017.CDS.3278 or g.208017.CDS.1567

9. chorismate synthase (CHORS), EC 4.2.3.5
   5-O-(1-Carboxyvinyl)-3-phosphoshikimate => chorismate + phosphate  (cytosol)
   Genes: g.208017.CDS.865

10. chorismate mutase (CHORM), EC 5.4.99.5
   chorismate => Prephenate  (cytosol)
   Genes: g.208017.CDS.2158

11. L-arogenate:2-oxoglutarate aminotransferase (LARGNAT)
   L-Arogenate + Oxaloacetate <=> L-aspartate(1-) + Prephenate  (cytosol)
   Genes: g.208017.CDS.2034

12. prephenate dehydratase (PPNDH), EC 4.2.1.51, 4.2.1.91
   H+ + Prephenate => CO2 + H2O + keto-phenylpyruvate  (cytosol)
   Genes: g.208017.CDS.1629

13. Phenylalanine Transaminase (PHETA1), EC 2.6.1.1, 2.6.1.5, 2.6.1.57
   2-Oxoglutarate + L-phenylalanine <=> L-glutamate(1-) + keto-phenylpyruvate  (cytosol)
   Genes: g.208017.CDS.2034 or (g.208017.CDS.676 and unknown gene)

14. Phenylpyruvate:Oxygen Oxidoreductase (Hydroxylating, Decarboxylating) (PPOR), EC 1.13.11.27
   O2 + keto-phenylpyruvate => 2-Hydroxyphenylacetate + CO2  (cytosol)
   Genes: g.208017.CDS.3170 or g.208017.CDS.3170

15. Melilotate 3-monooxygenase (MELTOX)
   H+ + Melilotate + NADH + O2 => 3-(2,3-Dihydroxyphenyl)propanoate + H2O + NAD+  (cytosol)
   Genes: g.208017.CDS.2320

16. L-Phenylalanine Carboxy-Lyase (PHYCBOXL), EC 4.1.1.28, 4.1.1.53
   H+ + L-phenylalanine => CO2 + 2-phenylethanaminium  (cytosol)
   Genes: g.208017.CDS.698

Genes: g.208017.CDS.2320, g.208017.CDS.2158, g.208017.CDS.865, g.208017.CDS.78, g.208017.CDS.3162, g.208017.CDS.796, g.208017.CDS.173, g.208017.CDS.2034, g.208017.CDS.676, g.208017.CDS.698, g.208017.CDS.1629, g.208017.CDS.3170, g.208017.CDS.3278, g.208017.CDS.1567, g.208017.CDS.563, g.208017.CDS.384